A KEGG organism pathway
Organism: Alteromonas sp. B31-7 (Prokaryotes > Bacteria > other Gammaproteobacteria > Alteromonas)
Derived from the reference map by orthology, which does not show that the pathway is active here.
Only part of this genome's gene assignments is listed here.

[Reactions]
3-[(3aS,4S,5R,7aS)-5-Hydroxy-7a-methyl-1-oxooctahydro-1H-inden-4-yl]-3-oxopropanoyl-CoA => Acetyl-CoA + (3aS,4S,5R,7aS)-5-Hydroxy-7a-methyl-1-oxooctahydro-1H-indene-4-carboxyl-CoA. 3-[(3aS,4S,5R,7aS)-5-Hydroxy-7a-methyl-1-oxooctahydro-1H-inden-4-yl]-3-oxopropanoyl-CoA + CoA <=> (3aS,4S,5R,7aS)-5-Hydroxy-7a-methyl-1-oxooctahydro-1H-indene-4-carboxyl-CoA + Acetyl-CoA (R13479, EC 2.3.1.16). Catalysed by acetyl-CoA acyltransferase: IUA53_08055.
9-Carboxy-6-methyl-3,7-dioxononanoyl-CoA => Acetyl-CoA + 7-Carboxy-4-methyl-5-oxoheptanoyl-CoA. 9-Carboxy-6-methyl-3,7-dioxononanoyl-CoA + CoA <=> 7-Carboxy-4-methyl-5-oxoheptanoyl-CoA + Acetyl-CoA (R13483, EC 2.3.1.16). Catalysed by acetyl-CoA acyltransferase: IUA53_08055.
3,24-Dioxocholest-4-en-26-oyl-CoA => Propanoyl-CoA + 3-Oxochol-4-en-24-oyl-CoA. 3,24-Dioxocholest-4-en-26-oyl-CoA + CoA <=> 3-Oxochol-4-en-24-oyl-CoA + Propanoyl-CoA (R13467, EC 2.3.1.16). Catalysed by acetyl-CoA acyltransferase: IUA53_08055.
3,22-Dioxochol-4-en-24-oyl-CoA => Acetyl-CoA + 3-Oxopregnene-20-carboxyl-CoA. 3,22-Dioxochol-4-en-24-oyl-CoA + CoA <=> 3-Oxopregnene-20-carboxyl-CoA + Acetyl-CoA (R13471, EC 2.3.1.16). Catalysed by acetyl-CoA acyltransferase: IUA53_08055.

This pathway is Steroid degradation - Alteromonas sp. B31-7.
KEGG pathway altb00984
Class: Metabolism > Xenobiotics biodegradation and metabolism
